ecoli_k12-draft (kshitijtandon/fisabio-gapseq-workshop): L-tyrosine degradation V (Stickland reaction)
Organism: an organism or community that the file does not name
12 reactions and 4 genes.

1. L-Tryptophan:2-oxoglutarate aminotransferase, EC 2.6.1.1, 2.6.1.57, 2.6.1.27
   2-Oxoglutarate + L-Tryptophan ⇌ L-Glutamate + Indolepyruvate  (cytosol)
   Genes: NP_415448.1 or NP_418478.1

2. 5-Hydroxy-L-tryptophan:2-oxoglutarate aminotransferase, EC 2.6.1.1, 2.6.1.57, 2.6.1.27
   2-Oxoglutarate + 5-Hydroxy-L-tryptophan ⇌ L-Glutamate + 5-Hydroxyindolepyruvate  (cytosol)
   Genes: NP_415448.1 or NP_418478.1

3. Indolelactate:NAD+ oxidoreductase, EC 1.1.1.110, 1.1.1.222
   NAD + Indolelactate ⇌ H+ + NADH + Indolepyruvate  (cytosol)
   Genes: NP_415898.1

4. Phenyllactate:NAD+ oxidoreductase, EC 1.1.1.110, 1.1.1.222
   NAD + PLCT ⇌ H+ + NADH + Phenylpyruvate  (cytosol)
   Genes: NP_415898.1

5. Phenyllactate:NADP+ oxidoreductase, EC 1.1.1.110, 1.1.1.222
   NADP + PLCT ⇌ H+ + NADPH + Phenylpyruvate  (cytosol)
   Genes: NP_415898.1

6. 4-hydroxyphenyllactate:NAD+ oxidoreductase, EC 1.1.1.110, 1.1.1.222
   NAD + HPL ⇌ H+ + NADH + p-hydroxyphenylpyruvate  (cytosol)
   Genes: NP_415898.1

7. (R)-3-(4-hydroxyphenyl)lactate:NAD+ 2-oxidoreductase, EC 1.1.1.110, 1.1.1.222
   NAD + (R)-3-(4-Hydroxyphenyl)lactate ⇌ H+ + NADH + p-hydroxyphenylpyruvate  (cytosol)
   Genes: NP_415898.1

8. 4-Hydroxyphenyllactate:NADP+ oxidoreductase, EC 1.1.1.110, 1.1.1.222
   NADP + HPL ⇌ H+ + NADPH + p-hydroxyphenylpyruvate  (cytosol)
   Genes: NP_415898.1

9. (R)-3-(4-hydroxyphenyl)lactate:NADP+ 2-oxidoreductase, EC 1.1.1.110, 1.1.1.222
   NADP + (R)-3-(4-Hydroxyphenyl)lactate ⇌ H+ + NADPH + p-hydroxyphenylpyruvate  (cytosol)
   Genes: NP_415898.1

10. 3-(aryl)acrylate reductase, EC 1.3.8.15
   (E)-Cinnamate + ETF-Reduced → H+ + Phenylpropanoate + ETF-Oxidized  (cytosol)
   Genes: NP_416210.4

11. 3-(aryl)acrylate reductase, EC 1.3.8.15
   ETF-Reduced + (2E)-3-(1H-indol-3-yl)prop-2-enoate → H+ + ETF-Oxidized + 3-(1H-indol-3-yl)propanoate  (cytosol)
   Genes: NP_416210.4

12. 3-(aryl)acrylate reductase, EC 1.3.8.15
   ETF-Reduced + 4-Coumarate → H+ + ETF-Oxidized + Phloretate  (cytosol)
   Genes: NP_416210.4

Genes: NP_415448.1, NP_418478.1, NP_415898.1, NP_416210.4